One subsystem of AGORA2 Yersinia enterocolitica subsp palearctica YE 150, a genome-scale metabolic model of Yersinia enterocolitica subsp palearctica YE 150, version 2.01: 5 reactions and 8 genes.

1. Dimethylallyltranstransferase, EC 2.5.1.1
   Dimethylallyl diphosphate + Isopentenyl diphosphate => Geranyl diphosphate + Diphosphate  (cytosol)
   Genes: unknown gene and (YE150_RS03290 or WP_005156295.1) and (WP_005163548.1 or YE150_RS10700) and unknown gene

2. Geranyltranstransferase, EC 2.5.1.10
   Geranyl diphosphate + Isopentenyl diphosphate => Farnesyl diphosphate + Diphosphate  (cytosol)
   Genes: ((YE150_RS10700 or WP_005163548.1) and unknown gene and (YE150_RS03290 or WP_005156295.1) and unknown gene) or (YE150_RS10700 or WP_005163548.1)

3. Farnesyltranstransferase, EC 2.5.1.29
   Farnesyl diphosphate + Isopentenyl diphosphate => 2-trans,6-trans,10-trans-geranylgeranyl diphosphate(3-) + Diphosphate  (cytosol)
   Genes: YE150_RS03290 or WP_005156295.1

4. Farnesyltranstransferase (Trans, Trans, Cis-Geranylgeranyl Diphosphate-Generating), EC 2.5.1.-
   Farnesyl diphosphate + Isopentenyl diphosphate => Diphosphate + trans,trans,cis-Geranylgeranyl diphosphate  (cytosol)
   Genes: YE150_RS01165

5. Squalene epoxidase (nad[c])
   proton + Nicotinamide adenine dinucleotide - reduced + O2 + squalene => (S)-2,3-epoxysqualene + Water + Nicotinamide adenine dinucleotide  (cytosol)
   Genes: WP_005161946.1 or WP_005165647.1 or WP_005163329.1

Genes: YE150_RS03290, WP_005156295.1, WP_005163548.1, YE150_RS10700, YE150_RS01165, WP_005161946.1, WP_005165647.1, WP_005163329.1

Subsystem: Cholesterol metabolism